D-Glutamine and D-glutamate metabolism in Yersinia pestis CO92
Subsystem of Yersinia pestis CO92 (ModelSEED/ProjectNotebooks), a genome-scale metabolic model of Yersinia pestis CO92. It holds 3 reactions and 3 genes.
The model file names no subsystems; reactions are grouped by the subsystem or pathway that their identifiers have in BiGG, VMH, KEGG or MetaCyc, so a group may be only a fragment of its pathway.

1. L-Glutamate racemase (rxn00193), EC 5.1.1.3
   L-Glutamate <=> D-Glutamate  (cytosol)
   Genes: peg_3870

2. UDP-N-acetylmuramoyl-L-alanine:D-glutamate ligase(ADP-forming) (rxn02008), EC 6.3.2.9
   ATP + D-Glutamate + UDP-N-acetylmuramoyl-L-alanine => ADP + H+ + UDP-N-acetylmuramoyl-L-alanyl-D-glutamate + Phosphate  (cytosol)
   Genes: peg_710

3. UDP-N-acetylmuramate:L-alanine ligase (ADP-forming) (rxn02286), EC 6.3.2.8
   ATP + L-Alanine + UDP-MurNAc => ADP + H+ + Phosphate + UDP-N-acetylmuramoyl-L-alanine  (cytosol)
   Genes: peg_713

Genes: peg_3870, peg_713, peg_710